# De Novo Triacylglycerol Biosynthesis TG(20:4(5Z,8Z,11Z,14Z)/22:4(7Z,10Z,13Z,16Z)/20:4(8Z,11Z,14Z,17Z)) (SMP0024901, PW025776)

Organism: Homo sapiens
Category: Metabolic

## Summary
A triglyceride (TG, triacylglycerol, TAG, or triacylglyceride) is an ester derived from glycerol and three fatty acids. Triglycerides are the main constituents of body fat in humans and other animals, as well as vegetable fat. They are also present in the blood to enable the bidirectional transference of adipose fat and blood glucose from the liver, and are a major component of human skin oils. (Wikipedia) De novo biosynthesis of triglycerides is also known as the phosphatidic acid pathway, and it is mainly associated with the liver and adipose tissue. All membrane-localized enzymes are coloured dark green in the image. First, dihydroxyacetone phosphate (or glycerone phosphate) from glycolysis is used by the cytosolic enzyme glycerol-3-phosphate dehydrogenase [NAD(+)] to synthesize sn-glycerol 3-phosphate. Second, the mitochondrial outer membrane enzyme glycerol-3-phosphate acyltransferase esterifies an acyl-group to the sn-1 position of sn-glycerol 3-phosphate to form 1-acyl-sn-glycerol 3-phosphate (lysophosphatidic acid or LPA). The next three steps are localized to the endoplasmic reticulum membrane. The enzyme 1-acyl-sn-glycerol-3-phosphate acyltransferase converts LPA into phosphatidic acid (1,2-diacyl-sn-glycerol 3-phosphate) by esterifying an acyl-group to the sn-2 position of the glycerol backbone. Next, magnesium-dependent phosphatidate phosphatase catalyzes the conversion of phosphatidic acid into diacylglycerol. Last, the enzyme diacylglycerol O-acyltransferase synthesizes triacylglycerol from diacylglycerol and a fatty acyl-CoA.

## Proteins
Glycerol-3-phosphate acyltransferase 1, mitochondrial (GPAM, Q9HCL2); Glycerol-3-phosphate dehydrogenase [NAD(+)], cytoplasmic (GPD1, P21695); 1-acyl-sn-glycerol-3-phosphate acyltransferase alpha (AGPAT1, Q99943); Diacylglycerol O-acyltransferase 1 (DGAT1, O75907); Phosphatidate phosphatase LPIN1 (LPIN1, Q14693)

## Metabolites
Adrenoyl-CoA; Arachidonyl-CoA; Coenzyme A; DG(20:4(5Z,8Z,11Z,14Z)/22:4(7Z,10Z,13Z,16Z)/0:0); Dihydroxyacetone phosphate; Eicosatetraenoyl-CoA; Glycerol 3-phosphate; Hydrogen Ion; LPA(20:4(5Z,8Z,11Z,14Z)/0:0); NAD; NADH; PA(20:4(5Z,8Z,11Z,14Z)/22:4(7Z,10Z,13Z,16Z)); Phosphate; TG(20:4(5Z,8Z,11Z,14Z)/22:4(7Z,10Z,13Z,16Z)/20:4(8Z,11Z,14Z,17Z)); Water

## Reactions and transport
1. NADH + Dihydroxyacetone phosphate + Hydrogen Ion => NAD + Glycerol 3-phosphate; catalysed by Glycerol-3-phosphate dehydrogenase [NAD(+)], cytoplasmic (GPD1)
2. Arachidonyl-CoA + Glycerol 3-phosphate => Coenzyme A + LPA(20:4(5Z,8Z,11Z,14Z)/0:0); catalysed by Glycerol-3-phosphate acyltransferase 1, mitochondrial (GPAM)
3. LPA(20:4(5Z,8Z,11Z,14Z)/0:0) + Adrenoyl-CoA => Coenzyme A + PA(20:4(5Z,8Z,11Z,14Z)/22:4(7Z,10Z,13Z,16Z)); catalysed by 1-acyl-sn-glycerol-3-phosphate acyltransferase alpha (AGPAT1)
4. PA(20:4(5Z,8Z,11Z,14Z)/22:4(7Z,10Z,13Z,16Z)) + Water => DG(20:4(5Z,8Z,11Z,14Z)/22:4(7Z,10Z,13Z,16Z)/0:0) + Phosphate; catalysed by Phosphatidate phosphatase LPIN1 (LPIN1)
5. DG(20:4(5Z,8Z,11Z,14Z)/22:4(7Z,10Z,13Z,16Z)/0:0) + Eicosatetraenoyl-CoA => Coenzyme A + TG(20:4(5Z,8Z,11Z,14Z)/22:4(7Z,10Z,13Z,16Z)/20:4(8Z,11Z,14Z,17Z)); catalysed by Diacylglycerol O-acyltransferase 1 (DGAT1)

## Linked pathways
Glycolysis via Dihydroxyacetone phosphate

## References
PMID 18238778, PMID 21873652, PMID 16214399, PMID 8944226, PMID 24549054, PMID 7772607, PMID 14702039, PMID 17974005